Collinsella aerofaciens ATCC 25986 (cgj-tang/MAMBO_MCMC_run): genome-scale metabolic model of Collinsella aerofaciens ATCC 25986
File Collinsella_2.xml in the GitHub repository cgj-tang/MAMBO_MCMC_run.

The model has 862 reactions, 815 metabolites and 586 genes. Metabolites by compartment: cytosol 717, extracellular 98.
The model file names no subsystems; reactions are grouped by the subsystem or pathway that their identifiers have in BiGG, VMH, KEGG or MetaCyc, so a group may be only a fragment of its pathway.

Subsystems (reactions, genes):
- Exchange and demand reactions: 95, 0
- Glycerophospholipid metabolism: 81, 9
- Cofactor and Prosthetic Group Biosynthesis: 57, 44
- Transport, extracellular: 56, 26
- Fatty acid synthesis: 55, 7
- Transport: 47, 61
- Nucleotide Salvage Pathway: 45, 24
- Cell Envelope Biosynthesis: 42, 28
- Alternate Carbon Metabolism: 40, 44
- Purine and Pyrimidine Biosynthesis: 21, 23
- Glycolysis / Gluconeogenesis: 19, 21
- Arginine and proline metabolism: 18, 30
- Cell wall biosynthesis: 16, 5
- Peptide metabolism: 15, 5
- Tyrosine, Tryptophan, and Phenylalanine Metabolism: 13, 14
- Pyruvate metabolism: 12, 16
- Folate Metabolism: 12, 9
- Histidine metabolism: 12, 12
- Reactions with no subsystem: 11, 9
- Nucleotide interconversion: 10, 5
- Pentose phosphate pathway: 10, 13
- Vitamins and Cofactor Biosynthesis: 8, 7
- Alanine and Aspartate Metabolism: 8, 13
- Threonine and Lysine Metabolism: 8, 7
- Exchange/demand reaction: 8, 107
- Valine, leucine, and isoleucine metabolism: 7, 3
- Galactose metabolism: 6, 9
- Porphyrin and chlorophyll metabolism: 6, 7
- Purine catabolism: 5, 2
- Lysine metabolism: 5, 2
- Methionine and cysteine metabolism: 5, 7
- Methionine Metabolism: 5, 7
- Glycine, serine, alanine, and threonine metabolism: 5, 5
- Oxidative Phosphorylation: 5, 6
- Glutamate metabolism: 4, 16
- Peptidoglycan Metabolism: 4, 3
- Membrane Lipid Metabolism: 3, 3
- Nucleotide Metabolism: 3, 3
- Vitamin B12 metabolism: 3, 3
- Cysteine Metabolism: 3, 6
- NAD Metabolism: 3, 3
- Nitrogen metabolism: 3, 1
- Glyoxylate and dicarboxylate metabolism: 3, 3
- Terpenoid backbone biosynthesis: 3, 2
- COA SYNTHESIS: 3, 3
- Starch and sucrose metabolism: 3, 5
- Glycine and Serine Metabolism: 3, 2
- TETRAHYDROBIOPTERIN METABOLISM: 3, 1
- beta-Alanine metabolism: 2, 1
- Biotin metabolism: 2, 3
- Pyrimidine catabolism: 2, 1
- Purine synthesis: 2, 2
- Purine metabolism: 2, 2
- Amino Acid Metabolism: 2, 5
- Anaplerotic Reactions: 2, 2
- Pentose and glucuronate interconversions: 2, 2
- Energy Production and Conversion: 1, 2
- UREA CYCLE: 1, 2
- Thiamine metabolism: 1, 1
- Vitamin B6 metabolism: 1, 0
- Respiration: 1, 7
- Secondary transporters: 1, 2
- Folate biosynthesis: 1, 1
- Fructose and mannose metabolism: 1, 1
- Methane metabolism: 1, 1
- Glycogen and sucrose metabolism: 1, 1
- Peptidoglycan biosynthesis: 1, 1
- Methylglyoxal Metabolism: 1, 1
- Alternate Carbon and Nitrogen source, Dipeptide Metabolism: 1, 5
- Amino acids and related molecules: 1, 1
- Citrate cycle (TCA cycle): 1, 1
- Phenylalanine metabolism: 1, 1
- Chloroalkane and chloroalkene degradation: 1, 0
- Nucleotides and nucleic acids: 1, 1
- Nicotinate and nicotinamide metabolism: 1, 1
- ATP-driven transport: 1, 1
- Ubiquinone and other terpenoid-quinone biosynthesis: 1, 1
- Vitamin B2 metabolism: 1, 1
- Citric Acid Cycle: 1, 1
- Pyrimidine synthesis: 1, 1
- Cofactor biosynthesis: Vitamin B12: 1, 1
- Central Metabolism: 1, 1
- CoA Biosynthesis: 1, 1
- Raffinose Metabolism: 1, 3
- Selenoamino acid metabolism: 1, 1
- Lipopolysaccharide biosynthesis: 1, 1
- Cofactor and Prosthetic Group Metabolism: 1, 1
- Sulfur metabolism: 1, 1
- Aminosugars metabolism: 1, 1
- Aminosugar metabolism: 1, 1

Biomass reaction biomass0: 0.020024 acyl carrier protein + 0.016391 Peptidoglycan polymer (n subunits) + 0.31096 L-alanine + 0.020024 S-Adenosyl-L-methionine + 0.22477 L-argininium(1+) + 0.17239 L-asparagine + 0.17239 L-aspartate(1-) + 40.0531 ATP + 0.020024 calcium(2+) + 0.020024 Chloride + 0.020024 Coenzyme A + 0.020024 Co2+ + 0.040362 CTP + 0.020024 Cu2+ + 0.066193 L-cysteine + 0.0098522 dATP + 0.0098522 dCTP + 0.0098522 dGTP + DNA replication + 0.0098522 dTTP + 0.020024 Flavin adenine dinucleotide oxidized + 0.020024 Fe2+ + 0.020024 Fe3+ + 0.30335 L-glutamine + 0.30335 L-glutamate(1-) + 0.47573 Glycine + 0.065512 GTP + 35.2379 Water + 0.095242 L-histidine + 0.3143 L-isoleucine + 0.020024 potassium + 0.40383 L-leucine + 0.37621 L-lysinium(1+) + 0.13191 L-methionine + 0.020024 magnesium + 0.020024 Mn2+ + 0.020024 Nicotinamide adenine dinucleotide + 0.020024 Nicotinamide adenine dinucleotide phosphate + 0.20477 L-phenylalanine + 0.18715 L-proline + Protein biosynthesis + 0.020024 Pyridoxal 5'-phosphate + 0.020024 Riboflavin + RNA transcription + 0.25191 L-serine + 0.020024 sulfate + 0.016391 minor teichoic acid (acetylgalactosamine glucose phosphate, n=30) + 0.21715 L-threonine + 0.063336 L-tryptophan + 0.12905 L-tyrosine + 0.016391 Undecaprenyl diphosphate + 0.043607 UTP + 0.35763 L-valine + 0.020024 Zinc => 0.016391 Peptidoglycan polymer (n-1 subunits) + 40 ADP + 0.020024 apoprotein + Produced biomass + 40 proton + 39.98 hydrogenphosphate + 0.16341 Diphosphate